One subsystem of ecoli_k12-draft (kshitijtandon/fisabio-gapseq-workshop), a genome-scale metabolic model of an organism or community that the file does not name: 4 reactions and 6 genes.

reaction | equation | compartment | EC | gene rule | PMID
Acetyl-CoA:acetyl-CoA C-acetyltransferase | 2 Acetyl-CoA <=> CoA + Acetoacetyl-CoA | cytosol | 2.3.1.16, 2.3.1.9 | NP_415915.1 or NP_416728.1 or NP_416844.1 or NP_417321.2 or YP_026272.1 | -
Isopentenyl-diphosphate delta3-delta2-isomerase | Isopentenyldiphosphate <=> DMAPP | cytosol | 5.3.3.2 | NP_417365.1 | -
butanoyl-CoA:acetyl-CoA C-butanoyltransferase | Acetyl-CoA + Butyryl-CoA <=> CoA + 3-Oxohexanoyl-CoA | cytosol | 2.3.1.16, 2.3.1.9 | NP_415915.1 or NP_416728.1 or NP_416844.1 or NP_417321.2 or YP_026272.1 | -
Isopentenyl phosphate isomerase | Isopentenyl phosphate <=> DMAP | cytosol | 5.3.3.2 | NP_417365.1 | -

Subsystem: mevalonate pathway II (archaea)